iRHx_blood_KO_pdh.smbl (St659/SodalisFBAEvolution): Transport, Inner Membrane
Organism: an organism or community that the file does not name
39 reactions.
The model file names no subsystems; reactions are grouped by the subsystem or pathway that their identifiers have in BiGG, VMH, KEGG or MetaCyc, so a group may be only a fragment of its pathway.

1. 2-Acyl-sn-glycero-3-phosphoglycerol (n-C18:1) transporter via facilitated diffusion (periplasm)
   2-Acyl-sn-glycero-3-phosphoglycerol (n-C18:1) [periplasm] → 2-Acyl-sn-glycero-3-phosphoglycerol (n-C18:1) [cytosol]

2. 4-aminobutyrate transport in via proton symport (periplasm)
   4-Aminobutanoate [periplasm] + H+ [periplasm] → 4-Aminobutanoate [cytosol] + H+ [cytosol]

3. N-Acetyl-D-glucosamine transport via PEP:Pyr PTS  (periplasm)
   N-Acetyl-D-glucosamine [periplasm] + Phosphoenolpyruvate [cytosol] → N-Acetyl-D-glucosamine 6-phosphate [cytosol] + Pyruvate [cytosol]

4. N-acetyl-D-mannosamine transport via PTS  (periplasm)
   N-Acetyl-D-mannosamine [periplasm] + Phosphoenolpyruvate [cytosol] → N-Acetyl-D-mannosamine 6-phosphate [cytosol] + Pyruvate [cytosol]

5. L-arabinose transport via ABC system (periplasm), EC 3.6.3.17
   L-Arabinose [periplasm] + ATP C10H12N5O13P3 [cytosol] + H2O [cytosol] → ADP C10H12N5O10P2 [cytosol] + L-Arabinose [cytosol] + H+ [cytosol] + Phosphate [cytosol]

6. Arbutin transport via PEP:Pyr PTS (periplasm)
   Arbutin C12H16O7 [periplasm] + Phosphoenolpyruvate [cytosol] → Arbutin 6-phosphate [cytosol] + Pyruvate [cytosol]

7. L-arginine transport out via proton antiport (cytoplasm to periplasm)
   L-Arginine [cytosol] + H+ [periplasm] → L-Arginine [periplasm] + H+ [cytosol]

8. Arsenite efflux via ATP hydrolysis (periplasm), EC 3.6.3.16
   Arsenite [cytosol] + ATP C10H12N5O13P3 [cytosol] + H2O [cytosol] → ADP C10H12N5O10P2 [cytosol] + Arsenite [periplasm] + H+ [cytosol] + Phosphate [cytosol]

9. Chitobiose transport via PEP:Pyr PTS (periplasm)
   N,N'-diacetylchitobiose [periplasm] + Phosphoenolpyruvate [cytosol] → Diacetylchitobiose-6-phosphate [cytosol] + Pyruvate [cytosol]

10. Cytosine transport in via proton symport (periplasm)
   Cytosine [periplasm] + H+ [periplasm] → Cytosine [cytosol] + H+ [cytosol]

11. L-cysteine export via facilitated transport
   L-Cysteine [cytosol] → L-Cysteine [periplasm]

12. Formate transport via diffusion (cytoplasm to periplasm)
   Formate [cytosol] → Formate [periplasm]

13. Fructose transport via PEP:Pyr PTS (f6p generating) (periplasm)
   D-Fructose [periplasm] + Phosphoenolpyruvate [cytosol] → D-Fructose 6-phosphate [cytosol] + Pyruvate [cytosol]

14. D-fructose transport via PEP:Pyr PTS (periplasm)
   D-Fructose [periplasm] + Phosphoenolpyruvate [cytosol] → D-Fructose 1-phosphate [cytosol] + Pyruvate [cytosol]

15. D-glucosamine transport via PEP:Pyr PTS (periplasm)
   D-Glucosamine [periplasm] + Phosphoenolpyruvate [cytosol] → D-Glucosamine 6-phosphate [cytosol] + Pyruvate [cytosol]

16. D-glucose transport via PEP:Pyr PTS (periplasm)
   D-Glucose [periplasm] + Phosphoenolpyruvate [cytosol] → D-Glucose 6-phosphate [cytosol] + Pyruvate [cytosol]

17. D-glucose transport in via proton symport (periplasm)
   D-Glucose [periplasm] + H+ [periplasm] → D-Glucose [cytosol] + H+ [cytosol]

18. D-glycerate transport via proton symport, reversible (periplasm)
   (R)-Glycerate [periplasm] + H+ [periplasm] ⇌ (R)-Glycerate [cytosol] + H+ [cytosol]

19. Glycolate transport via sodium symport (periplasm)
   Glycolate C2H3O3 [periplasm] + Sodium [periplasm] → Glycolate C2H3O3 [cytosol] + Sodium [cytosol]

20. Glycine transport in via sodium symport (periplasm)
   Glycine [periplasm] + Sodium [periplasm] → Glycine [cytosol] + Sodium [cytosol]

21. L-alanyl-D-glutamate transport in via proton symport (periplasm)
   L-alanine-D-glutamate [periplasm] + H+ [periplasm] → L-alanine-D-glutamate [cytosol] + H+ [cytosol]

22. L-alanyl-L-glutamate transport in via proton symport (periplasm)
   L-alanine-L-glutamate [periplasm] + H+ [periplasm] → L-alanine-L-glutamate [cytosol] + H+ [cytosol]

23. Maltose transport via PEP:Pyr PTS (periplasm)
   Maltose C12H22O11 [periplasm] + Phosphoenolpyruvate [cytosol] → Maltose 6'-phosphate [cytosol] + Pyruvate [cytosol]

24. D-mannose transport via PEP:Pyr PTS (periplasm)
   D-Mannose [periplasm] + Phosphoenolpyruvate [cytosol] → D-Mannose 6-phosphate [cytosol] + Pyruvate [cytosol]

25. Methanol reversible transport via diffusion (periplasm)
   Methanol [periplasm] ⇌ Methanol [cytosol]

26. Mannitol transport via PEP:Pyr PTS (periplasm)
   D-Mannitol [periplasm] + Phosphoenolpyruvate [cytosol] → D-Mannitol 1-phosphate [cytosol] + Pyruvate [cytosol]

27. Manganese (Mn+2) transport in via proton symport (periplasm)
   H+ [periplasm] + Manganese [periplasm] → H+ [cytosol] + Manganese [cytosol]

28. Phosphatidylglycerophosphate transport via ABC system (n-C18:1, periplasm)
   ATP C10H12N5O13P3 [cytosol] + H2O [cytosol] + Phosphatidylglycerophosphate (dioctadec-11-enoyl, n-C18:1) [cytosol] → ADP C10H12N5O10P2 [cytosol] + H+ [cytosol] + Phosphatidylglycerophosphate (dioctadec-11-enoyl, n-C18:1) [periplasm] + Phosphate [cytosol]

29. Protoheme transport via ABC system (periplasm), EC 3.6.3.41
   ATP C10H12N5O13P3 [cytosol] + H2O [cytosol] + Protoheme C34H30FeN4O4 [cytosol] → ADP C10H12N5O10P2 [cytosol] + H+ [cytosol] + Protoheme C34H30FeN4O4 [periplasm] + Phosphate [cytosol]

30. Pantothenate sodium symporter (periplasm)
   Sodium [periplasm] + (R)-Pantothenate [periplasm] → Sodium [cytosol] + (R)-Pantothenate [cytosol]

31. Putrescine transport in via proton symport
   H+ [periplasm] + Putrescine [periplasm] → H+ [cytosol] + Putrescine [cytosol]

32. L-rhamnose transport via proton symport (periplasm)
   H+ [periplasm] + L-Rhamnose [periplasm] → H+ [cytosol] + L-Rhamnose [cytosol]

33. Thiamine transport via ABC system (periplasm)
   ATP C10H12N5O13P3 [cytosol] + H2O [cytosol] + Thiamin [periplasm] → ADP C10H12N5O10P2 [cytosol] + H+ [cytosol] + Phosphate [cytosol] + Thiamin [cytosol]

34. L-threonine efflux transport via proton antiport (periplasm)
   H+ [periplasm] + L-Threonine [cytosol] → H+ [cytosol] + L-Threonine [periplasm]

35. Urea transport via facilitate diffusion (periplasm)
   Urea CH4N2O [periplasm] ⇌ Urea CH4N2O [cytosol]

36. Uridine transport in via proton symport (periplasm)
   H+ [periplasm] + Uridine [periplasm] → H+ [cytosol] + Uridine [cytosol]

37. Xanthine transport in via proton symport (periplasm)
   H+ [periplasm] + Xanthine [periplasm] → H+ [cytosol] + Xanthine [cytosol]

38. L-lysine transport in via proton symport (periplasm)
   H+ [periplasm] + L-Lysine [periplasm] → H+ [cytosol] + L-Lysine [cytosol]

39. L-lysine transport out via proton antiport (cytoplasm to periplasm)
   H+ [periplasm] + L-Lysine [cytosol] → H+ [cytosol] + L-Lysine [periplasm]